adenosine nucleotides degradation II in an organism or community that the file does not name
Subsystem of Clostridium_sp_M62 (aitorres2/Analysis-of-Metabolic-Interactions-in-a-Synthetic-Consortium-Including-Butyrogenic-Gut-Microbes), a genome-scale metabolic model of an organism or community that the file does not name. It holds 15 reactions and 3 genes.

reaction | equation | compartment | EC | gene rule | PMID
rxn01137_c0: Adenosine aminohydrolase | H2O + H+ + Adenosine → NH3 + Inosine | cytosol | 3.5.4.4 | contig_25_10667_9756 | -
rxn01358_c0: inosine:phosphate alpha-D-ribosyltransferase | Phosphate + Inosine ⇌ Ribose 1-phosphate + HYXN | cytosol | 2.4.2.1 | contig_4_197010_196321 | -
rxn01297_c0: hypoxanthine:NAD+ oxidoreductase | H2O + NAD + HYXN ⇌ H+ + NADH + XAN | cytosol | 1.17.1.4, 1.1.1.204 | contig_37_4986_2758 | -
rxn01522_c0: xanthine:NAD+ oxidoreductase | H2O + NAD + XAN ⇌ H+ + NADH + Urate | cytosol | 1.17.1.4, 1.1.1.204 | contig_37_4986_2758 | -
rxn01985_c0: Deoxyinosine:orthophosphate ribosyltransferase | Phosphate + Deoxyinosine ⇌ HYXN + deoxyribose-1-phosphate | cytosol | 2.4.2.1 | contig_4_197010_196321 | -
rxn01446_c0: Deoxyguanosine:orthophosphate ribosyltransferase | Phosphate + Deoxyguanosine ⇌ Guanine + deoxyribose-1-phosphate | cytosol | 2.4.2.1 | contig_4_197010_196321 | -
rxn01548_c0: guanosine:phosphate alpha-D-ribosyltransferase | Phosphate + Guanosine ⇌ Ribose 1-phosphate + Guanine | cytosol | 2.4.2.1 | contig_4_197010_196321 | -
rxn01138_c0: Adenosine:phosphate alpha-D-ribosyltransferase | Phosphate + Adenosine ⇌ Adenine + Ribose 1-phosphate | cytosol | 2.4.2.1 | contig_4_197010_196321 | -
rxn01859_c0: Deoxyadenosine:orthophosphate ribosyltransferase | Phosphate + Deoxyadenosine ⇌ Adenine + deoxyribose-1-phosphate | cytosol | 2.4.2.1 | contig_4_197010_196321 | -
rxn01799_c0: deoxyuridine:orthophosphate 2-deoxy-D-ribosyltransferase | Phosphate + Deoxyuridine ⇌ Uracil + deoxyribose-1-phosphate | cytosol | 2.4.2.1 | contig_4_197010_196321 | -
rxn01684_c0: purine-nucleoside:phosphate ribosyltransferase | Phosphate + Nebularine ⇌ Ribose 1-phosphate + Purine | cytosol | 2.4.2.1 | contig_4_197010_196321 | -
rxn01646_c0: N-Ribosylnicotinamide:orthophosphate ribosyltransferase | Phosphate + N-Ribosylnicotinamide → H+ + Ribose 1-phosphate + Nicotinamide | cytosol | 2.4.2.1 | contig_4_197010_196321 | -
rxn01647_c0: Nicotinate D-ribonucleoside:orthophosphate ribosyltransferase | Phosphate + Nicotinate D-ribonucleoside → H+ + Ribose 1-phosphate + Niacin | cytosol | 2.4.2.1 | contig_4_197010_196321 | -
rxn01649_c0: Xanthosine:orthophosphate ribosyltransferase | Phosphate + Xanthosine → Ribose 1-phosphate + XAN | cytosol | 2.4.2.1 | contig_4_197010_196321 | -
rxn01858_c0: Deoxyadenosine aminohydrolase | H2O + H+ + Deoxyadenosine → NH3 + Deoxyinosine | cytosol | 3.5.4.4 | contig_25_10667_9756 | -

Genes: contig_25_10667_9756, contig_4_197010_196321, contig_37_4986_2758